A KEGG organism pathway
Organism: Rhodococcus sp. PAMC28707 (Prokaryotes > Bacteria > Actinomycetota > Rhodococcus)
Derived from the reference map by orthology, which does not show that the pathway is active here.
Only part of this genome's gene assignments is listed here.

[Genes]
  mnmA (E5720_02570): tRNA-uridine 2-sulfurtransferase [K00566; EC 2.8.1.13]

This pathway is Sulfur relay system - Rhodococcus sp. PAMC28707.
KEGG pathway rhpc04122
Class: Genetic Information Processing > Folding, sorting and degradation
